Terpenoid backbone biosynthesis in Enterococcus faecalis TX4244
Subsystem of AGORA2 Enterococcus faecalis TX4244, a genome-scale metabolic model of Enterococcus faecalis TX4244, version 2.01. It holds 11 reactions and 11 genes.

reaction | equation | compartment | EC | gene rule | PMID
GGTT: geranylgeranyltranstransferase | 2-trans,6-trans,10-trans-geranylgeranyl diphosphate(3-) + Isopentenyl diphosphate -> all-trans-Pentaprenyl diphosphate + Diphosphate | cytosol | 2.5.1.81 | (HMPREF9497_RS13370 or HMPREF9497_RS17550) or HMPREF9497_RS13365 | -
PPTT: trans-pentaprenyltranstransferase | Isopentenyl diphosphate + all-trans-Pentaprenyl diphosphate -> all-trans-Hexaprenyl diphosphate + Diphosphate | cytosol | 2.5.1.90 | (HMPREF9497_RS17550 or HMPREF9497_RS13370) or HMPREF9497_RS13365 | -
HEXTT: trans-hexaprenyltranstransferase | all-trans-Hexaprenyl diphosphate + Isopentenyl diphosphate -> all-trans-Heptaprenyl diphosphate + Diphosphate | cytosol | 2.5.1.30 | HMPREF9497_RS13365 and (HMPREF9497_RS13370 or HMPREF9497_RS17550) | -
HETT: all-trans-Heptaprenyltransferase | all-trans-Heptaprenyl diphosphate + Isopentenyl diphosphate -> all-trans-Octaprenyl diphosphate + Diphosphate | cytosol | 2.5.1.90 | - | -
LCNGDMAT: dimethylallyl-diphosphate:leachianone-G 2-dimethylallyltransferase | Dimethylallyl diphosphate + Leachianone G <-> Diphosphate + Sophoraflavanone G | cytosol | - | HMPREF9497_RS17320 | -
MEPCT: 2-C-methyl-D-erythritol 4-phosphate cytidylyltransferase | 2-C-methyl-D-erythritol 4-phosphate + CTP + H+ -> 4-(cytidine 5-diphospho)-2-C-methyl-D-erythritol + Diphosphate | cytosol | 2.7.7.60 | WP_002394823.1 | -
CDPMEK: 4-(cytidine 5-diphospho)-2-C-methyl-D-erythritol kinase | 4-(cytidine 5-diphospho)-2-C-methyl-D-erythritol + ATP -> 2-phospho-4-(cytidine 5-diphospho)-2-C-methyl-D-erythritol + ADP + H+ | cytosol | 2.7.1.148 | HMPREF9497_RS03570 | -
MECDPS: 2-C-methyl-D-erythritol 2,4-cyclodiphosphate synthase | 2-phospho-4-(cytidine 5-diphospho)-2-C-methyl-D-erythritol -> 2-C-methyl-D-erythritol 2,4-cyclodiphosphate + CMP | cytosol | 4.6.1.12 | WP_002367570.1 or HMPREF9497_RS03615 | -
NGNDMAT: dimethylallyl-diphosphate:naringenin 8-dimethylallyltransferase | Dimethylallyl diphosphate + Naringenin <-> Flavaprenin + Diphosphate | cytosol | - | HMPREF9497_RS13340 or WP_002394619.1 | -
PCYSOR: S-prenyl-L-cysteine:oxygen oxidoreductase | H2O + O2 + Prenyl-L-cysteine -> L-cysteine + Hydrogen peroxide + Prenal | cytosol | - | WP_002377304.1 | -
PREN: prenyl transferase | Farnesyl diphosphate + 4 Isopentenyl diphosphate -> all-trans-Heptaprenyl diphosphate + 4 Diphosphate | cytosol | 2.5.1.30 | - | -